Secondary Metabolites: Leucine Biosynthesis (SMP0465616)

Organism: Campylobacter jejuni subsp. jejuni M1
Category: Metabolite Pathway / Metabolic
Propagated by homology from SMP0000996

Summary
Leucine biosynthesis involves a five-step conversion process starting with a 3-methyl-2-oxovaleric acid interacting with acetyl-CoA and a water molecule through a 2-isopropylmalate synthase resulting in Coenzyme A, hydrogen Ion and 2-isopropylmalic acid. The latter compound reacts with isopropylmalate isomerase which dehydrates the compound resulting in a Isopropylmaleate. This compound reacts with water through a isopropylmalate isomerase resulting in 3-isopropylmalate. This compound interacts with a NAD-driven D-malate / 3-isopropylmalate dehydrogenase results in 2-isopropyl-3-oxosuccinate. This compound interacts spontaneously with hydrogen resulting in the release of carbon dioxide and ketoleucine. Ketoleucine interacts in a reversible reaction with L-glutamic acid through a branched-chain amino-acid aminotransferase resulting in Oxoglutaric acid and L-leucine. 2-isopropylmalate synthase and terminal transaminase TyrB can both be suppressed by leucine. 2-keto-isovalerate and tyrosine can both inhibit the TyrB, which lead to absence of IlvE activity. Without IlvE activity, 2-ketoisocaproate could not convert to leucine since branched-chain amino-acid aminotransferase (IlvE) is the only enzyme to facilitate the reaction.